Lysine degradation in an organism or community that the file does not name
Subsystem of S20_minglc_871_04-11-2021 (andreas-wagner-uzh/community-assembly-2022), a genome-scale metabolic model of an organism or community that the file does not name. It holds 5 reactions.
The model file names no subsystems; reactions are grouped by the subsystem or pathway that their identifiers have in BiGG, VMH, KEGG or MetaCyc, so a group may be only a fragment of its pathway.

reaction | equation | compartment | EC | gene rule | PMID
R01171: Butanoyl-CoA:(acceptor) 2,3-oxidoreductase | NAD + btcoa <=> NADH + H+ + b2coa | cytosol | - | - | -
R02201: L-Pipecolate:NAD+ 2-oxidoreductase | NADH + H+ + delta1-Piperideine-2-carboxylate => NAD + L-Pipecolate | cytosol | - | - | -
R00454: rxn00316 | Acetyl-CoA + L-Lysine <=> CoA + N6-Acetyl-L-lysine | cytosol | - | - | -
R03102: L-2-Aminoadipate-6-semialdehyde:NAD+ 6-oxidoreductase | H2O + NAD + Allysine => NADH + H+ + L-2-Aminoadipate | cytosol | - | - | -
R02273: 5-Aminopentanamide amidohydrolase | H2O + 5-Aminopentanamide => NH3 + 5-Aminopentanoate | cytosol | - | - | -